# Degradation of aromatic compounds - Streptococcus ilei I-P16
KEGG pathway sip01220
Organism: Streptococcus ilei I-P16 (Prokaryotes > Bacteria > Bacilli > Streptococcus)
The steps and any description are KEGG's general ones. This genome's genes are matched to them by orthology.
Class: Pathway map

Microorganisms are known to be capable of degrading diverse chemical substances including man-made chemicals in the environment that are mostly aromatic compounds. This diagram illustrates combination patterns of reaction modules for biodegradation of aromatic compounds, consisting of three main types of ring dihydroxylation modules, followed by meta- or ortho-cleavage modules, together with an optional preprocessing module for converting methyl group to carboxyl group on the aromatic ring.

## Reactions
Catechol => 2-Hydroxymuconate semialdehyde. Catechol + Oxygen <=> 2-Hydroxymuconate semialdehyde (R00816, EC 1.13.11.2). Catalysed by catechol 2,3-dioxygenase: N597_05860.
2-Hydroxymuconate <=> gamma-Oxalocrotonate (R03966, EC 5.3.2.6). Catalysed by 4-oxalocrotonate tautomerase: N597_04335.
Acetaldehyde => Acetyl-CoA. Acetaldehyde + CoA + NAD+ <=> Acetyl-CoA + NADH + H+ (R00228, EC 1.2.1.10). Catalysed by acetaldehyde dehydrogenase / alcohol dehydrogenase: N597_09515.
4-Methylcatechol => 2-Hydroxy-5-methyl-cis,cis-muconic semialdehyde. 4-Methylcatechol + Oxygen <=> 2-Hydroxy-5-methyl-cis,cis-muconic semialdehyde (R05295, EC 1.13.11.2). Catalysed by catechol 2,3-dioxygenase: N597_05860.
2-Hydroxy-5-methyl-cis,cis-muconate <=> 2-Oxo-5-methyl-cis-muconate (R05389, EC 5.3.2.6). Catalysed by 4-oxalocrotonate tautomerase: N597_04335.
2,3-Dihydroxytoluene => 2-Hydroxy-6-keto-2,4-heptadienoate. 2,3-Dihydroxytoluene + Oxygen <=> 2-Hydroxy-6-keto-2,4-heptadienoate (R04089, EC 1.13.11.2). Catalysed by catechol 2,3-dioxygenase: N597_05860.
3-Vinylcatechol => 2-Hydroxy-6-oxoocta-2,4,7-trienoate. 3-Vinylcatechol + Oxygen <=> 2-Hydroxy-6-oxoocta-2,4,7-trienoate (R05404, EC 1.13.11.2). Catalysed by catechol 2,3-dioxygenase: N597_05860.
1-Hydroxymethylnaphthalene => 1-Naphthaldehyde. 1-Hydroxymethylnaphthalene + NAD+ <=> 1-Naphthaldehyde + NADH + H+ (R06917, EC 1.1.1.1). Catalysed by acetaldehyde dehydrogenase / alcohol dehydrogenase: N597_09515; alcohol dehydrogenase, propanol-preferring: N597_01360.
(2-Naphthyl)methanol => 2-Naphthaldehyde. (2-Naphthyl)methanol + NAD+ <=> 2-Naphthaldehyde + NADH + H+ (R06927, EC 1.1.1.1). Catalysed by acetaldehyde dehydrogenase / alcohol dehydrogenase: N597_09515; alcohol dehydrogenase, propanol-preferring: N597_01360.
